Shewanella_baltica_S32_bc27_testmultiplegenomes (TheMEMOLab/SalmonMicrobialGenomeAtlas_SMGA): Glutathione metabolism
Organism: Shewanella baltica
6 reactions and 15 genes.
The model file names no subsystems; reactions are grouped by the subsystem or pathway that their identifiers have in BiGG, VMH, KEGG or MetaCyc, so a group may be only a fragment of its pathway.

1. glutathione NADP plus oxidoreductase (R_rxn00086), EC 1.6.4.2, 1.8.1.7
   Nicotinamide adenine dinucleotide phosphate + 2 Reduced glutathione => H+ + Nicotinamide adenine dinucleotide phosphate - reduced + Oxidized glutathione  (cytosol)
   Genes: Shewanella_baltica_S32_bc27__testmultiplegenomes.RAST.CDS.4382

2. glutathione hydrogen peroxide oxidoreductase (R_rxn00205), EC 1.11.1.9
   Hydrogen peroxide + 2 Reduced glutathione => 2 H2O + Oxidized glutathione  (cytosol)
   Genes: Shewanella_baltica_S32_bc27__testmultiplegenomes.RAST.CDS.3185 or Shewanella_baltica_S32_bc27__testmultiplegenomes.RAST.CDS.1356

3. glutathione gamma glutamylaminopeptidase (R_rxn00350), EC 2.3.2.2, 3.4.19.13
   H2O + Reduced glutathione <=> L-Glutamate + Cys Gly  (cytosol)
   Genes: Shewanella_baltica_S32_bc27__testmultiplegenomes.RAST.CDS.672 or Shewanella_baltica_S32_bc27__testmultiplegenomes.RAST.CDS.2731

4. L cysteinylglycine dipeptidase (R_rxn00650), EC 3.4.11.1, 3.4.11.2, 3.4.11.23
   H2O + Cys Gly <=> Glycine + L-Cysteine  (cytosol)
   Genes: Shewanella_baltica_S32_bc27__testmultiplegenomes.RAST.CDS.1470 or (Shewanella_baltica_S32_bc27__testmultiplegenomes.RAST.CDS.2017 or Shewanella_baltica_S32_bc27__testmultiplegenomes.RAST.CDS.1937) or (Shewanella_baltica_S32_bc27__testmultiplegenomes.RAST.CDS.2544 or Shewanella_baltica_S32_bc27__testmultiplegenomes.RAST.CDS.3583) or (Shewanella_baltica_S32_bc27__testmultiplegenomes.RAST.CDS.3619 or Shewanella_baltica_S32_bc27__testmultiplegenomes.RAST.CDS.1267) or (Shewanella_baltica_S32_bc27__testmultiplegenomes.RAST.CDS.2017 or Shewanella_baltica_S32_bc27__testmultiplegenomes.RAST.CDS.1937) or Shewanella_baltica_S32_bc27__testmultiplegenomes.RAST.CDS.833

5. L glutamate L cysteine gamma ligase ADP forming (R_rxn00646), EC 6.3.2.2
   ATP + L-Glutamate + L-Cysteine => H+ + ADP + Phosphate + Gamma-L-Glutamyl-L-cysteine  (cytosol)
   Genes: Shewanella_baltica_S32_bc27__testmultiplegenomes.RAST.CDS.1099

6. gamma L glutamyl L cysteine glycine ligase ADP forming (R_rxn00351), EC 6.3.2.3
   ATP + Glycine + Gamma-L-Glutamyl-L-cysteine => H+ + ADP + Phosphate + Reduced glutathione  (cytosol)
   Genes: Shewanella_baltica_S32_bc27__testmultiplegenomes.RAST.CDS.794